Propanoate metabolism in Prevotella bryantii B14
Subsystem of AGORA 1.03 Prevotella bryantii B14, a genome-scale metabolic model of Prevotella bryantii B14. It holds 8 reactions and 11 genes.

1. Acetoacetyl Coenzyme A:Acetate Coa-Transferase, EC 6.2.1.16
   acetoacetate + ATP + CoA -> Acetoacetyl-CoA + AMP + Diphosphate  (cytosol)
   Genes: g.3220.peg.1589 or g.3220.peg.1897 or g.3220.peg.2200 or g.3220.peg.656 or g.3220.peg.1595

2. 2-Methylisocitrate Dehydratase, EC 4.2.1.99
   (Z)-but-2-ene-1,2,3-tricarboxylate + H2O <-> (2S,3R)-3-hydroxybutane-1,2,3-tricarboxylate  (cytosol)
   Genes: g.3220.peg.1726

3. 3-Oxopropanoate:NADP+ oxidoreductase (decarboxylating, CoA-acetylating)
   CoA + 3-oxopropanoate + NADP+ <-> H+ + Malonyl-CoA + NADPH  (cytosol)
   Genes: g.3220.peg.1880

4. Malonyl CoA pyruvate carboxytransferase
   Malonyl-CoA + pyruvate <-> Acetyl-CoA + Oxaloacetate  (cytosol)
   Genes: g.3220.peg.482

5. S 2 Methyl 3 oxopropanoyl CoA pyruvate carboxyltransferase
   (S)-methylmalonyl-CoA(5-) + pyruvate <-> Oxaloacetate + Propanoyl-CoA  (cytosol)
   Genes: g.3220.peg.482

6. Phosphate acetyltransferase, EC 2.3.1.222, 2.3.1.8
   phosphate + Propanoyl-CoA -> CoA + Propanoyl phosphate  (cytosol)
   Genes: g.3220.peg.2465

7. Propionate kinase, EC 2.7.2.15
   ADP + Propanoyl phosphate <-> ATP + propionate  (cytosol)
   Genes: g.3220.peg.2784

8. 2-Oxobutanoate formate lyase, EC 2.3.1, 2.3.1.54
   2-Oxobutanoate + CoA -> Formate + Propanoyl-CoA  (cytosol)
   Genes: g.3220.peg.1239